Phenylalanine, tyrosine and tryptophan biosynthesis in an organism or community that the file does not name
Subsystem of SRR9220163.asm1 (Gibbons-Lab/2021_microbiome_course_data), a genome-scale metabolic model of an organism or community that the file does not name. It holds 4 reactions and 2 genes.
The model file names no subsystems; reactions are grouped by the subsystem or pathway that their identifiers have in BiGG, VMH, KEGG or MetaCyc, so a group may be only a fragment of its pathway.

1. L-Arogenate hydro-lyase, EC 4.2.1.51, 4.2.1.91
   L-Arogenate => CO2 + H2O + L-Phenylalanine  (cytosol)
   Genes: k141_33_186

2. Quinate dehydrogenase  NADP
   NADP+ + Quinate <=> 3-Dehydroquinate + H+ + NADPH  (cytosol)
   Genes: k141_30_85

3. SKDH_1
   3-Dehydroshikimate + H+ + NADH => NAD+ + Shikimate  (cytosol)
   Genes: k141_30_85

4. Anthranilate synthase 2, EC 4.1.3.27
   Chorismate + Ammonium => Anthranilate + H2O + H+ + Pyruvate  (cytosol)

Genes: k141_33_186, k141_30_85